One subsystem of SRR9274765.asm1 (Gibbons-Lab/2021_microbiome_course_data), a genome-scale metabolic model of an organism or community that the file does not name: 26 reactions and 13 genes.
The model file names no subsystems; reactions are grouped by the subsystem or pathway that their identifiers have in BiGG, VMH, KEGG or MetaCyc, so a group may be only a fragment of its pathway.

reaction | equation | compartment | EC | gene rule | PMID
Acetyl-CoA acyltransferase (hexadecanoyl-CoA), (r) | 3-Oxooctadecanoyl-CoA + CoA ⇌ Acetyl-CoA + Palmitoyl-CoA (n-C16:0CoA) | cytosol | - | - | -
Acetyl-CoA C-acyltransferase (butanoyl-CoA) (r) | Acetyl-CoA + Butanoyl-CoA ⇌ 3-Oxohexanoyl-CoA + CoA | cytosol | 2.3.1.16, 2.3.1.9 | - | -
Acetyl-CoA C-acyltransferase (octanoyl-CoA) (r) | Acetyl-CoA + Octanoyl-CoA (n-C8:0CoA) ⇌ 3-Oxodecanoyl-CoA + CoA | cytosol | 2.3.1.16, 2.3.1.9 | - | -
Acetyl-CoA carboxylase | Acetyl-CoA + ATP + Bicarbonate → ADP + H+ + Malonyl CoA + Phosphate | cytosol | 6.4.1.2 | k141_130_109 or k141_142_15 or k141_33_2 or k141_35_2 or (k141_130_109 and k141_130_110) or (k141_142_15 and k141_33_2) or (k141_142_15 and k141_35_2) or (k141_142_15 and k141_58_9) or (k141_176_47 and k141_35_2) or (k141_130_109 and k141_176_47 and k141_35_2) | -
Malonyl-CoA-ACP transacylase | Acyl carrier protein + Malonyl CoA ⇌ CoA + Malonyl-[acyl-carrier protein] | cytosol | 2.3.1.-, 2.3.1.0, 2.3.1.39, 2.3.1.85, 2.3.1.86 | k141_128_35 or (k141_128_35 and k141_143_143) | -
Acyl-CoA dehydrogenase (hexadecanoyl-CoA) | FAD + Palmitoyl-CoA (n-C16:0CoA) ⇌ FADH2 + Trans-Hexadec-2-enoyl-CoA | cytosol | 1.3.3.6, 1.3.8.7, 1.3.8.8, 1.3.8.9, 1.3.99.-, 1.3.99.3 | k141_70_14 | -
3-cis-2-trans-enoyl-CoA isomerase | Hexadecenoyl-CoA (n-C16:1CoA) ⇌ Trans-Hexadec-2-enoyl-CoA | cytosol | 5.3.3.8 | k141_117_20 | -
3-hydroxyacyl-CoA dehydratase (3-hydroxyhexadecanoyl-CoA) | (S)-3-Hydroxyhexadecanoyl-CoA ⇌ H2O + Trans-Hexadec-2-enoyl-CoA | cytosol | 4.2.1.17, 4.2.1.74 | k141_117_20 | -
Acyl-CoA dehydrogenase (hexanoyl-CoA) | FAD + Hexanoyl-CoA (n-C6:0CoA) ⇌ FADH2 + Trans-Hex-2-enoyl-CoA | cytosol | 1.3.99.3 | k141_70_14 | -
3-hydroxyacyl-CoA dehydratase (3-hydroxyhexanoyl-CoA) | (S)-3-Hydroxyhexanoyl-CoA ⇌ H2O + Trans-Hex-2-enoyl-CoA | cytosol | 4.2.1.17, 4.2.1.74 | k141_117_20 | -
Acyl-CoA dehydrogenase (octanoyl-CoA) | FAD + Octanoyl-CoA (n-C8:0CoA) ⇌ FADH2 + Trans-Oct-2-enoyl-CoA | cytosol | 1.3.3.6, 1.3.8.7, 1.3.8.8, 1.3.99.-, 1.3.99.3 | k141_70_14 | -
3-hydroxyacyl-CoA dehydratase (3-hydroxyoctanoyl-CoA) | (S)-3-Hydroxyoctanoyl-CoA ⇌ H2O + Trans-Oct-2-enoyl-CoA | cytosol | 4.2.1.17, 4.2.1.74 | k141_117_20 | -
Acyl-CoA dehydrogenase (decanoyl-CoA) | Decanoyl-CoA (n-C10:0CoA) + FAD ⇌ Trans-Dec-2-enoyl-CoA + FADH2 | cytosol | 1.3.99.3 | k141_70_14 | -
3-hydroxyacyl-CoA dehydratase (3-hydroxydecanoyl-CoA) | (S)-3-Hydroxydecanoyl-CoA ⇌ Trans-Dec-2-enoyl-CoA + H2O | cytosol | 4.2.1.17, 4.2.1.74 | k141_117_20 | -
Acyl-CoA dehydrogenase (dodecanoyl-CoA) | Dodecanoyl-CoA (n-C12:0CoA) + FAD ⇌ Trans-Dodec-2-enoyl-CoA + FADH2 | cytosol | 1.3.3.6, 1.3.8.7, 1.3.8.8, 1.3.99.-, 1.3.99.3 | k141_70_14 | -
3-hydroxyacyl-CoA dehydratase (3-hydroxydodecanoyl-CoA) | (S)-3-Hydroxydodecanoyl-CoA ⇌ Trans-Dodec-2-enoyl-CoA + H2O | cytosol | 4.2.1.17, 4.2.1.74 | k141_117_20 | -
Acyl-CoA dehydrogenase (tetradecanoyl-CoA) | FAD + Tetradecanoyl-CoA (n-C14:0CoA) ⇌ FADH2 + Trans-Tetradec-2-enoyl-CoA | cytosol | 1.3.3.6, 1.3.8.7, 1.3.8.8, 1.3.8.9, 1.3.99.-, 1.3.99.3 | k141_70_14 | -
3-cis-2-trans-enoyl-CoA isomerase | Tetradecenoyl-CoA (n-C14:1CoA) ⇌ Trans-Tetradec-2-enoyl-CoA | cytosol | 5.3.3.8 | k141_117_20 | -
3-hydroxyacyl-CoA dehydratase (3-hydroxytetradecanoyl-CoA) | (S)-3-Hydroxytetradecanoyl-CoA ⇌ H2O + Trans-Tetradec-2-enoyl-CoA | cytosol | 4.2.1.17, 4.2.1.74 | k141_117_20 | -
Acyl-CoA dehydrogenase (octadecanoyl-CoA) | FAD + Stearoyl-CoA (n-C18:0CoA) ⇌ FADH2 + Trans-Octadec-2-enoyl-CoA | cytosol | - | k141_70_14 | -
3-cis-2-trans-enoyl-CoA isomerase | Octadecenoyl-CoA (n-C18:1CoA) ⇌ Trans-Octadec-2-enoyl-CoA | cytosol | 5.3.3.8 | k141_117_20 | -
3-hydroxyacyl-CoA dehydratase (3-hydroxyoctadecanoyl-CoA) | (S)-3-Hydroxyoctadecanoyl-CoA ⇌ H2O + Trans-Octadec-2-enoyl-CoA | cytosol | 4.2.1.134, 4.2.1.17 | k141_117_20 | -
3-hydroxyacyl-CoA dehydratase (3-hydroxybutanoyl-CoA) | (S)-3-Hydroxybutanoyl-CoA ⇌ Crotonoyl-CoA + H2O | cytosol | 4.2.1.150, 4.2.1.17, 4.2.1.55 | k141_117_20 | -
Acyl-CoA dehydrogenase (butanoyl-CoA) | Crotonoyl-CoA + FADH2 → Butanoyl-CoA + FAD | cytosol | - | k141_70_11 or k141_70_12 or k141_70_14 | -
Acyl-CoA dehydrogenase (butanoyl-CoA) | Butanoyl-CoA + FAD → Crotonoyl-CoA + FADH2 | cytosol | 1.3.3.6, 1.3.8.1, 1.3.8.7, 1.3.99.-, 1.3.99.3 | k141_70_14 | -
3-hydroxyacyl-CoA dehydrogenase (3-oxooctadecanoyl-CoA), peroxisomal | 3-Oxooctadecanoyl-CoA + H+ + NADH ⇌ (S)-3-Hydroxyoctadecanoyl-CoA + NAD+ | cytosol | 1.1.1.35 | - | -

Subsystem: Membrane Lipid Metabolism